One subsystem of Lactobacillus buchneri ATCC 11577 (Tjmoutinho/Lactobacillus), a genome-scale metabolic model of Lentilactobacillus buchneri ATCC 11577: 3 reactions and 7 genes.
The model file names no subsystems; reactions are grouped by the subsystem or pathway that their identifiers have in BiGG, VMH, KEGG or MetaCyc, so a group may be only a fragment of its pathway.

reaction | equation | compartment | EC | gene rule | PMID
(S)-3-Hydroxybutanoyl-CoA:NAD+ oxidoreductase | NAD + (S)-3-Hydroxybutyryl-CoA ⇌ NADH + H+ + Acetoacetyl-CoA | cytosol | 1.1.1.211, 1.1.1.35 | 525318_._3_._peg_._843 or 525318_._3_._peg_._843 | -
Acetyl-CoA:acetyl-CoA C-acetyltransferase | 2 Acetyl-CoA ⇌ CoA + Acetoacetyl-CoA | cytosol | 2.3.1.9 | 525318_._3_._peg_._2 or 525318_._3_._peg_._2 | -
primary_alcohol:NAD+ oxidoreductase | NAD + 1-Alcohol ⇌ NADH + H+ + RCHO | cytosol | 1.1.1.1, 1.1.1.71 | 525318_._3_._peg_._1102 or 525318_._3_._peg_._1691 or 525318_._3_._peg_._2280 or 525318_._3_._peg_._2402 or 525318_._3_._peg_._439 | -

Subsystem: Fatty Acid Degradation